A KEGG organism pathway
Organism: Candidatus Electrothrix communis (Prokaryotes > Bacteria > Thermodesulfobacteriota > Electrothrix) (part 2 of 2)
Projected from a reference pathway through KEGG orthologs, so not all of it need apply to this organism.

[Reaction sequence 13 (genes listed for only part of it)]
(1) GTP => 2,5-Diamino-6-(5-phospho-D-ribosylamino)pyrimidin-4(3H)-one. GTP + 4 H2O <=> Formate + 2,5-Diamino-6-(5-phospho-D-ribosylamino)pyrimidin-4(3H)-one + 2 Orthophosphate (R00425, EC 3.5.4.25). Catalysed by 3,4-dihydroxy 2-butanone 4-phosphate synthase / GTP cyclohydrolase II: QTN59_14630.
(2) 2,5-Diamino-6-(5-phospho-D-ribosylamino)pyrimidin-4(3H)-one => 5-Amino-6-(5'-phosphoribosylamino)uracil. 2,5-Diamino-6-(5-phospho-D-ribosylamino)pyrimidin-4(3H)-one + H2O <=> 5-Amino-6-(5'-phosphoribosylamino)uracil + Ammonia (R03459, EC 3.5.4.26). Catalysed by diaminohydroxyphosphoribosylaminopyrimidine deaminase / 5-amino-6-(5-phosphoribosylamino)uracil reductase: ribD (QTN59_14165).
(3) 5-Amino-6-(5'-phosphoribosylamino)uracil => 5-Amino-6-(5'-phospho-D-ribitylamino)uracil. 5-Amino-6-(5'-phospho-D-ribitylamino)uracil + NADP+ <=> 5-Amino-6-(5'-phosphoribosylamino)uracil + NADPH + H+ (R03458, EC 1.1.1.193). Catalysed by diaminohydroxyphosphoribosylaminopyrimidine deaminase / 5-amino-6-(5-phosphoribosylamino)uracil reductase: ribD.
(4) 5-Amino-6-(5'-phospho-D-ribitylamino)uracil => 5-Amino-6-(1-D-ribitylamino)uracil. Reaction R07280. No gene is listed for this step.
(5) New starting compound: D-Ribulose 5-phosphate => L-3,4-Dihydroxybutan-2-one 4-phosphate. D-Ribulose 5-phosphate <=> L-3,4-Dihydroxybutan-2-one 4-phosphate + Formate (R07281, EC 4.1.99.12). Catalysed by 3,4-dihydroxy 2-butanone 4-phosphate synthase / GTP cyclohydrolase II: QTN59_14630.
(6) 5-Amino-6-(1-D-ribitylamino)uracil + L-3,4-Dihydroxybutan-2-one 4-phosphate => 6,7-Dimethyl-8-(D-ribityl)lumazine. 5-Amino-6-(1-D-ribitylamino)uracil + L-3,4-Dihydroxybutan-2-one 4-phosphate <=> 6,7-Dimethyl-8-(D-ribityl)lumazine + 2 H2O + Orthophosphate (R04457, EC 2.5.1.78). Catalysed by 6,7-dimethyl-8-ribityllumazine synthase: ribE (QTN59_14525).
(7) 6,7-Dimethyl-8-(D-ribityl)lumazine => Riboflavin. 2 6,7-Dimethyl-8-(D-ribityl)lumazine <=> Riboflavin + 5-Amino-6-(1-D-ribitylamino)uracil (R00066, EC 2.5.1.9). Catalysed by riboflavin synthase: QTN59_14625.
(8) Riboflavin => FMN. ATP + Riboflavin <=> ADP + FMN (R00549, EC 2.7.1.26). Catalysed by riboflavin kinase / FMN adenylyltransferase: QTN59_16880.
(9) FMN => FAD. ATP + FMN <=> Diphosphate + FAD (R00161, EC 2.7.7.2). Catalysed by riboflavin kinase / FMN adenylyltransferase: QTN59_16880.

[Reaction sequence 14 (genes listed for only part of it)]
(1) L-Glutamyl-tRNA(Glu) => (S)-4-Amino-5-oxopentanoate. Reaction R04109 (hemA), as in step 2 of reaction sequence 12.
(2) (S)-4-Amino-5-oxopentanoate => 5-Aminolevulinate. Reaction R02272 (hemL), as in step 3 of reaction sequence 12.
(3) 5-Aminolevulinate => Porphobilinogen. Reaction R00036 (hemB), as in step 4 of reaction sequence 12.
(4) Porphobilinogen => Hydroxymethylbilane. Reaction R00084 (hemC), as in step 5 of reaction sequence 12.
(5) Hydroxymethylbilane => Uroporphyrinogen III. Reaction R03165 (cobA), as in step 6 of reaction sequence 12.
(6) Uroporphyrinogen III => Coproporphyrinogen III. Reaction R03197 (hemE), as in step 7 of reaction sequence 12.
(7) Coproporphyrinogen III => Coproporphyrin III. Coproporphyrinogen III + 3 Oxygen <=> Coproporphyrin III + 3 Hydrogen peroxide (R04178, EC 1.3.3.15). Catalysed by protoporphyrinogen/coproporphyrinogen III oxidase: hemG.
(8) Coproporphyrin III => Fe-coproporphyrin III. Fe-coproporphyrin III + 2 H+ <=> Coproporphyrin III + Fe2+ (R11329, EC 4.99.1.9). Catalysed by protoporphyrin/coproporphyrin ferrochelatase: hemH.
(9) Fe-coproporphyrin III => Heme. Reaction R11522. No gene is listed for this step.

[Reaction sequence 15 (genes listed for only part of it)]
(1) Uroporphyrinogen III => Precorrin 2. Reaction R03194 (cobA), as in step 1 of reaction sequence 11.
(2) Precorrin 2 => Precorrin 3A. S-Adenosyl-L-methionine + Precorrin 2 <=> S-Adenosyl-L-homocysteine + Precorrin 3A + H+ (R03948, EC 2.1.1.130). Catalysed by precorrin-2/cobalt-factor-2 C20-methyltransferase: cobI.
(3) Precorrin 3A => Precorrin 3B. Reaction R05217. No gene is listed for this step.
(4) Precorrin 3B => Precorrin 4. S-Adenosyl-L-methionine + Precorrin 3B <=> S-Adenosyl-L-homocysteine + Precorrin 4 (R05180, EC 2.1.1.131). Catalysed by precorrin-3B C17-methyltransferase / cobalt-factor III methyltransferase: cobJ.
(5) Precorrin 4 => Precorrin 5. S-Adenosyl-L-methionine + Precorrin 4 <=> S-Adenosyl-L-homocysteine + Precorrin 5 (R05181, EC 2.1.1.133). Catalysed by precorrin-4/cobalt-precorrin-4 C11-methyltransferase: cobM.
(6) Precorrin 5 => Precorrin 6X. Reaction R05219. No gene is listed for this step.
(7) Precorrin 6X => Precorrin 6Y. Reaction R05150. No gene is listed for this step.
(8) Precorrin 6Y => Precorrin 8X. 2 S-Adenosyl-L-methionine + Precorrin 6Y <=> 2 S-Adenosyl-L-homocysteine + Precorrin 8X + CO2 (R05149, EC 2.1.1.132). Catalysed by precorrin-6B C5,15-methyltransferase / cobalt-precorrin-6B C5,C15-methyltransferase: cbiE.
(9) Precorrin 8X <=> Hydrogenobyrinate (R05177, EC 5.4.99.61). Catalysed by precorrin-8X/cobalt-precorrin-8 methylmutase: QTN59_13685.
(10) Hydrogenobyrinate => Hydrogenobyrinate a,c diamide. Hydrogenobyrinate + 2 L-Glutamine + 2 ATP + 2 H2O <=> Hydrogenobyrinate a,c diamide + 2 Orthophosphate + 2 L-Glutamate + 2 ADP (R05224, EC 6.3.5.9). Catalysed by cobyrinic acid a,c-diamide synthase: QTN59_17700, QTN59_18630.
(11) Hydrogenobyrinate a,c diamide => Cob(II)yrinate a,c diamide. Reaction R05227. No gene is listed for this step.

[Reaction sequence 16]
(1) L-Glutamine => Carbamoyl phosphate. 2 ATP + L-Glutamine + HCO3- + H2O <=> 2 ADP + Orthophosphate + L-Glutamate + Carbamoyl phosphate (R00575, EC 6.3.5.5). Catalysed by carbamoyl-phosphate synthase large subunit: carB (QTN59_05815); carbamoyl-phosphate synthase small subunit: carA (QTN59_05820).
(2) Carbamoyl phosphate => N-Carbamoyl-L-aspartate. Carbamoyl phosphate + L-Aspartate <=> Orthophosphate + N-Carbamoyl-L-aspartate (R01397, EC 2.1.3.2). Catalysed by aspartate carbamoyltransferase catalytic subunit: QTN59_18900.
(3) N-Carbamoyl-L-aspartate => (S)-Dihydroorotate. (S)-Dihydroorotate + H2O <=> N-Carbamoyl-L-aspartate (R01993, EC 3.5.2.3). Catalysed by dihydroorotase: QTN59_18895.
(4) (S)-Dihydroorotate => Orotate. (S)-Dihydroorotate + NAD+ <=> Orotate + H+ + NADH (R01869, EC 1.3.1.14). Catalysed by dihydroorotate dehydrogenase electron transfer subunit: QTN59_17525; dihydroorotate dehydrogenase (NAD+) catalytic subunit: QTN59_17530.
(5) Orotate + 5-Phospho-alpha-D-ribose 1-diphosphate => Orotidine 5'-phosphate. Orotidine 5'-phosphate + Diphosphate <=> Orotate + 5-Phospho-alpha-D-ribose 1-diphosphate (R01870, EC 2.4.2.10). Catalysed by orotate phosphoribosyltransferase: pyrE (QTN59_04920).
(6) Orotidine 5'-phosphate => UMP. Orotidine 5'-phosphate <=> UMP + CO2 (R00965, EC 4.1.1.23). Catalysed by orotidine-5'-phosphate decarboxylase: pyrF (QTN59_08305).

[Reaction sequence 17 (genes listed for only part of it)]
(1) Sulfur-carrier protein => Adenylyl-[sulfur-carrier protein]. Reaction R07459. No gene is listed for this step.
(2) Adenylyl-[sulfur-carrier protein] => Thiocarboxy-[sulfur-carrier protein]. Reaction R07461. No gene is listed for this step.
(3) New starting compound: L-Tyrosine => Iminoglycine. L-Tyrosine + S-Adenosyl-L-methionine + Reduced acceptor <=> Iminoglycine + 4-Cresol + 5'-Deoxyadenosine + L-Methionine + Acceptor (R10246, EC 4.1.99.19). Catalysed by 2-iminoacetate synthase: thiH (QTN59_03380).
(4) 1-Deoxy-D-xylulose 5-phosphate + Iminoglycine + Thiocarboxy-[sulfur-carrier protein] => 2-[(2R,5Z)-2-Carboxy-4-methylthiazol-5(2H)-ylidene]ethyl phosphate. 1-Deoxy-D-xylulose 5-phosphate + Iminoglycine + Thiocarboxy-[sulfur-carrier protein] <=> 2-[(2R,5Z)-2-Carboxy-4-methylthiazol-5(2H)-ylidene]ethyl phosphate + Sulfur-carrier protein + 2 H2O (R10247, EC 2.8.1.10). Catalysed by thiazole synthase: QTN59_03385.
(5) 2-[(2R,5Z)-2-Carboxy-4-methylthiazol-5(2H)-ylidene]ethyl phosphate => 2-(2-Carboxy-4-methylthiazol-5-yl)ethyl phosphate. Reaction R09977. No gene is listed for this step.
(6) New starting compound: Aminoimidazole ribotide => 4-Amino-2-methyl-5-(phosphooxymethyl)pyrimidine. Aminoimidazole ribotide + S-Adenosyl-L-methionine <=> 4-Amino-2-methyl-5-(phosphooxymethyl)pyrimidine + 5'-Deoxyadenosine + L-Methionine + Formate + CO (R03472, EC 4.1.99.17). Catalysed by phosphomethylpyrimidine synthase: thiC (QTN59_03350).
(7) 4-Amino-2-methyl-5-(phosphooxymethyl)pyrimidine => 4-Amino-5-hydroxymethyl-2-methylpyrimidine diphosphate. Reaction R04509. No gene is listed for this step.
(8) 4-Amino-5-hydroxymethyl-2-methylpyrimidine diphosphate + 2-(2-Carboxy-4-methylthiazol-5-yl)ethyl phosphate => Thiamin monophosphate. 4-Amino-5-hydroxymethyl-2-methylpyrimidine diphosphate + 2-(2-Carboxy-4-methylthiazol-5-yl)ethyl phosphate <=> Thiamin monophosphate + Diphosphate + CO2 (R10712, EC 2.5.1.3). Catalysed by thiamine-phosphate pyrophosphorylase: thiE (QTN59_03355).
(9) Thiamin monophosphate => Thiamin diphosphate. ATP + Thiamin monophosphate <=> ADP + Thiamin diphosphate (R00617, EC 2.7.4.16). Catalysed by thiamine-monophosphate kinase: thiL (QTN59_00905).

[Reaction sequence 18 (genes listed for only part of it)]
(1) D-Erythrose 4-phosphate <=> 4-Phospho-D-erythronate. Reaction R01825. No gene is listed for this step.
(2) 4-Phospho-D-erythronate <=> 2-Oxo-3-hydroxy-4-phosphobutanoate. Reaction R04210. No gene is listed for this step.
(3) 2-Oxo-3-hydroxy-4-phosphobutanoate <=> O-Phospho-4-hydroxy-L-threonine. O-Phospho-4-hydroxy-L-threonine + 2-Oxoglutarate <=> 2-Oxo-3-hydroxy-4-phosphobutanoate + L-Glutamate (R05085, EC 2.6.1.52). Catalysed by phosphoserine aminotransferase: serC (QTN59_03565).
(4) O-Phospho-4-hydroxy-L-threonine => 2-Amino-3-oxo-4-phosphonooxybutyrate. O-Phospho-4-hydroxy-L-threonine + NAD+ <=> 2-Amino-3-oxo-4-phosphonooxybutyrate + NADH + H+ (R05681, EC 1.1.1.262). Catalysed by 4-hydroxythreonine-4-phosphate dehydrogenase: pdxA (QTN59_10640).
(5) 2-Amino-3-oxo-4-phosphonooxybutyrate => 3-Amino-2-oxopropyl phosphate. 2-Amino-3-oxo-4-phosphonooxybutyrate <=> 3-Amino-2-oxopropyl phosphate + CO2 (R07406, EC 1.1.1.262). Catalysed by 4-hydroxythreonine-4-phosphate dehydrogenase: pdxA.
(6) 3-Amino-2-oxopropyl phosphate => Pyridoxine phosphate. 3-Amino-2-oxopropyl phosphate + 1-Deoxy-D-xylulose 5-phosphate <=> Pyridoxine phosphate + Orthophosphate + 2 H2O (R05838, EC 2.6.99.2). Catalysed by pyridoxine 5-phosphate synthase: QTN59_08030.
(7) Pyridoxine phosphate => Pyridoxal phosphate. Reaction R00278. No gene is listed for this step.

[Reaction sequence 19 (genes listed for only part of it)]
(1) Siroheme => 12,18-Didecarboxysiroheme. Reaction R12000. No gene is listed for this step.
(2) 12,18-Didecarboxysiroheme <=> Fe-coproporphyrin III (R12001). Catalysed by Fe-coproporphyrin III synthase: QTN59_00330.
(3) Fe-coproporphyrin III => Heme. Fe-coproporphyrin III + 2 S-Adenosyl-L-methionine <=> Heme + 2 CO2 + 2 5'-Deoxyadenosine + 2 L-Methionine (R12002, EC 1.3.98.6). Catalysed by AdoMet-dependent heme synthase: QTN59_01100, QTN59_08340.

[Further reactions]
  4-Hydroxybenzoate + all-trans-Polyprenyl diphosphate => 4-Hydroxy-3-polyprenylbenzoate. all-trans-Polyprenyl diphosphate + 4-Hydroxybenzoate <=> 4-Hydroxy-3-polyprenylbenzoate + Diphosphate (R05000, EC 2.5.1.39). Catalysed by 4-hydroxybenzoate polyprenyltransferase: QTN59_03615.
  4-Hydroxy-3-polyprenylbenzoate => 2-Polyprenylphenol. 2-Polyprenylphenol + CO2 <=> 4-Hydroxy-3-polyprenylbenzoate (R04985, EC 4.1.1.98). Catalysed by flavin prenyltransferase: QTN59_01365.
  D-Mannose 1-phosphate => GDP-mannose. GTP + D-Mannose 1-phosphate <=> Diphosphate + GDP-mannose (R00885, EC 2.7.7.13). Catalysed by mannose-1-phosphate guanylyltransferase: QTN59_06730.
  6-(Hydroxymethyl)-7,8-dihydropterin => Dihydropteroate. 6-(Hydroxymethyl)-7,8-dihydropterin + 4-Aminobenzoate <=> Dihydropteroate + H2O (R03066, EC 2.5.1.15). Catalysed by dihydropteroate synthase: folP (QTN59_02335).
  6-Hydroxymethyl-7,8-dihydropterin diphosphate => Dihydropteroate. 6-Hydroxymethyl-7,8-dihydropterin diphosphate + 4-Aminobenzoate <=> Diphosphate + Dihydropteroate (R03067, EC 2.5.1.15). Catalysed by dihydropteroate synthase: folP.
  Dihydropteroate => Dihydrofolate. ATP + Dihydropteroate + L-Glutamate <=> ADP + Orthophosphate + Dihydrofolate (R02237, EC 6.3.2.12, 6.3.2.17). Catalysed by dihydrofolate synthase / folylpolyglutamate synthase: QTN59_04015.
  Dihydrofolate <=> Tetrahydrofolate. Tetrahydrofolate + NAD+ <=> Dihydrofolate + NADH + H+ (R00936, EC 1.5.1.3). Catalysed by dihydrofolate reductase: QTN59_20525.
  Dihydrofolate <=> Tetrahydrofolate. Tetrahydrofolate + NADP+ <=> Dihydrofolate + NADPH + H+ (R00939, EC 1.5.1.3). Catalysed by dihydrofolate reductase: QTN59_20525.
  D-Glucose 1-phosphate => UDP-glucose. UTP + D-Glucose 1-phosphate <=> Diphosphate + UDP-glucose (R00289, EC 2.7.7.9). Catalysed by UTP--glucose-1-phosphate uridylyltransferase: galU (QTN59_01785).
  UDP-glucose => UDP-glucuronate. UDP-glucose + H2O + 2 NAD+ <=> UDP-glucuronate + 2 NADH + 2 H+ (R00286, EC 1.1.1.22). Catalysed by UDPglucose 6-dehydrogenase: QTN59_14140.
  D-Glucuronate => L-Gulonate. L-Gulonate + NADP+ <=> D-Glucuronate + NADPH + H+ (R01481, EC 1.1.1.2). Catalysed by alcohol dehydrogenase (NADP+): QTN59_10180.
  Thiamin monophosphate => Thiamine. Thiamin monophosphate + H2O <=> Thiamine + Orthophosphate (R02135, EC 3.1.3.1). Catalysed by alkaline phosphatase: QTN59_05005.
  GTP => (8S)-3',8-Cyclo-7,8-dihydroguanosine 5'-triphosphate. GTP + S-Adenosyl-L-methionine + Reduced acceptor <=> (8S)-3',8-Cyclo-7,8-dihydroguanosine 5'-triphosphate + 5'-Deoxyadenosine + L-Methionine + Acceptor (R09394, EC 4.1.99.22). Catalysed by GTP 3',8-cyclase: moaA (QTN59_01855).
  (8S)-3',8-Cyclo-7,8-dihydroguanosine 5'-triphosphate => Precursor Z. (8S)-3',8-Cyclo-7,8-dihydroguanosine 5'-triphosphate + H2O <=> Precursor Z + Diphosphate (R11372, EC 4.6.1.17). Catalysed by cyclic pyranopterin monophosphate synthase: moaC (QTN59_00615).
  Adenylated molybdopterin => Molybdoenzyme molybdenum cofactor. Adenylated molybdopterin + Molybdate <=> Molybdoenzyme molybdenum cofactor + AMP + H2O (R09735, EC 2.10.1.1). Catalysed by molybdopterin molybdotransferase: QTN59_16860.
  8-Amino-7-(carboxyamino)nonanoate => Dethiobiotin. 8-Amino-7-(carboxyamino)nonanoate + ATP <=> Dethiobiotin + ADP + Orthophosphate (R12934, EC 6.3.3.3). Catalysed by dethiobiotin synthetase: bioD.
  7,8-Dihydroneopterin 3'-triphosphate => 7,8-Dihydroneopterin. 7,8-Dihydroneopterin 3'-triphosphate + 3 H2O <=> 7,8-Dihydroneopterin + 3 Orthophosphate (R04620, EC 3.1.3.1). Catalysed by alkaline phosphatase: QTN59_05005.
  Chorismate => 4-Amino-4-deoxychorismate. Chorismate + L-Glutamine <=> 4-Amino-4-deoxychorismate + L-Glutamate (R01716, EC 2.6.1.85). Catalysed by para-aminobenzoate synthetase / 4-amino-4-deoxychorismate lyase: QTN59_05415.
  4-Amino-4-deoxychorismate => 4-Aminobenzoate. 4-Amino-4-deoxychorismate <=> 4-Aminobenzoate + Pyruvate (R05553, EC 4.1.3.38). Catalysed by para-aminobenzoate synthetase / 4-amino-4-deoxychorismate lyase: QTN59_05415.
  Phylloquinone => Phylloquinol. Phylloquinone + NADH + H+ <=> Phylloquinol + NAD+ (R03816, EC 1.6.5.2). Catalysed by NAD(P)H dehydrogenase (quinone): wrbA (QTN59_00325).
  Heme => Heme O. Heme + H2O + trans,trans-Farnesyl diphosphate <=> Heme O + Diphosphate (R07411, EC 2.5.1.141). Catalysed by heme o synthase: QTN59_18365.
  GTP => 7,8-Dihydroneopterin 3'-triphosphate. GTP + H2O <=> 7,8-Dihydroneopterin 3'-triphosphate + Formate (R00424, EC 3.5.4.16). Catalysed by GTP cyclohydrolase IB: QTN59_00635, folE2 (QTN59_14585).
  7,8-Dihydroneopterin 3'-triphosphate => 6-Pyruvoyltetrahydropterin. 7,8-Dihydroneopterin 3'-triphosphate <=> 6-Pyruvoyltetrahydropterin + Triphosphate (R04286, EC 4.2.3.12). Catalysed by 6-pyruvoyltetrahydropterin/6-carboxytetrahydropterin synthase: queD (QTN59_05940).
  4-Methyl-5-(2-phosphooxyethyl)thiazole + 4-Amino-5-hydroxymethyl-2-methylpyrimidine diphosphate => Thiamin monophosphate. 4-Amino-5-hydroxymethyl-2-methylpyrimidine diphosphate + 4-Methyl-5-(2-phosphooxyethyl)thiazole <=> Diphosphate + Thiamin monophosphate (R03223, EC 2.5.1.3). Catalysed by thiamine-phosphate pyrophosphorylase: thiE.
  Menaquinone => Menaquinol. Menaquinone + H+ + NADH <=> Menaquinol + NAD+ (R02964, EC 1.6.5.2). Catalysed by NAD(P)H dehydrogenase (quinone): wrbA.
  NAD+ => NADP+. ATP + NAD+ <=> ADP + NADP+ (R00104, EC 2.7.1.23). Catalysed by NAD+ kinase: QTN59_01795.
  Dihydrofolate <=> Folate. Dihydrofolate + NAD+ <=> Folate + NADH + H+ (R02235, EC 1.5.1.3). Catalysed by dihydrofolate reductase: QTN59_20525.
  Folate => Tetrahydrofolate. Tetrahydrofolate + 2 NAD+ <=> Folate + 2 NADH + 2 H+ (R00937, EC 1.5.1.3). Catalysed by dihydrofolate reductase: QTN59_20525.
  Tetrahydrofolate <=> THF-L-glutamate. ATP + Tetrahydrofolate + L-Glutamate <=> ADP + Orthophosphate + THF-L-glutamate (R00942, EC 6.3.2.17). Catalysed by dihydrofolate synthase / folylpolyglutamate synthase: QTN59_04015.
  Folate => Tetrahydrofolate. Tetrahydrofolate + 2 NADP+ <=> Folate + 2 NADPH + 2 H+ (R00940, EC 1.5.1.3). Catalysed by dihydrofolate reductase: QTN59_20525.
  Dihydrofolate <=> Folate. Dihydrofolate + NADP+ <=> Folate + NADPH + H+ (R02236, EC 1.5.1.3). Catalysed by dihydrofolate reductase: QTN59_20525.
  UDP-glucuronate <=> UDP-D-galacturonate (R01385, EC 5.1.3.6). Catalysed by UDP-glucuronate 4-epimerase: QTN59_06710.
  L-Methionine => S-Adenosyl-L-methionine. Orthophosphate + Diphosphate + S-Adenosyl-L-methionine <=> ATP + L-Methionine + H2O (R00177, EC 2.5.1.6). Catalysed by S-adenosylmethionine synthetase: metK (QTN59_02960).
  Cob(I)alamin => Cobamide coenzyme. ATP + Cob(I)alamin <=> Triphosphate + Cobamide coenzyme (R01492, EC 2.5.1.17). Catalysed by cob(I)alamin adenosyltransferase: cobO.
  L-Cysteine => [Enzyme]-S-sulfanylcysteine. [Enzyme]-cysteine + L-Cysteine <=> [Enzyme]-S-sulfanylcysteine + L-Alanine (R07460, EC 2.8.1.7). Catalysed by cysteine desulfurase: nifS (QTN59_08260).
  7,8-Dihydrobiopterin => Tetrahydrobiopterin. Tetrahydrobiopterin + NADP+ <=> 7,8-Dihydrobiopterin + NADPH + H+ (R11765, EC 1.5.1.3). Catalysed by dihydrofolate reductase: QTN59_20525.
  THF-polyglutamate <=> THF-polyglutamate. ATP + THF-polyglutamate(n) + L-Glutamate <=> ADP + Orthophosphate + THF-polyglutamate(n+1) (R04241, EC 6.3.2.17). Catalysed by dihydrofolate synthase / folylpolyglutamate synthase: QTN59_04015.

[Other genes on the map]
  folK (QTN59_15150): 2-amino-4-hydroxy-6-hydroxymethyldihydropteridine diphosphokinase [K00950; EC 2.7.6.3]

The pathway described above: Biosynthesis of cofactors - Candidatus Electrothrix communis
KEGG pathway ecom01240

[Modules complete in this genome]
  Adenine ribonucleotide biosynthesis, IMP => ADP,ATP (M00049)
  Pyrimidine ribonucleotide biosynthesis, UMP => UDP/UTP,CDP/CTP (M00052)
  C1-unit interconversion, prokaryotes (M00140)
  NAD biosynthesis, aspartate => quinolinate => NAD (M00115)
  Pantothenate biosynthesis, valine/L-aspartate => pantothenate (M00119)
  Coenzyme A biosynthesis, pantothenate => CoA (M00120)
  Cobalamin biosynthesis, cobyrinate a,c-diamide => cobalamin (M00122)
  Biotin biosynthesis, pimeloyl-ACP/CoA => biotin (M00123)
  Pimeloyl-ACP biosynthesis, BioC-BioH pathway, malonyl-ACP => pimeloyl-ACP (M00572)
  Menaquinone biosynthesis, futalosine pathway (M00930)
